One subsystem of Model Exported from COBRA Toolbox (BioSystemsUM/merlinv4_paper), a genome-scale metabolic model of Toxoplasma gondii ME49: 18 reactions and 50 genes.

1. rxn07649
   H2O + Phosphatidylcholine ⇌ 1-Acyl-sn-glycero-3-phosphocholine + (9Z,12Z,15Z)-Octadecatrienoic acid  (unknownCompartment1)
   Genes: TGME49_229380 or TGME49_249870 or TGME49_219210 or TGME49_216680 or TGME49_255510 or TGME49_305580 or TGME49_234510 or TGME49_261230 or TGME49_214500 or TGME49_263580 or TGME49_236595 or TGME49_261590 or TGME49_216140 or TGME49_216050 or TGME49_254660 or TGME49_203180 or TGME49_292170 or TGME49_202830 or TGME49_212130 or TGME49_295472 or TGME49_231370 or RON9
   Note: Included by getKEGGModelForOrganism (using HMMs)

2. rxn07650
   H2O + Phosphatidylcholine ⇌ 2-Acyl-sn-glycero-3-phosphocholine + (9Z,12Z,15Z)-Octadecatrienoic acid  (unknownCompartment1)
   Genes: TGME49_272420 or TGME49_229380 or TGME49_315580 or TGME49_269300 or TGME49_277950
   Note: Included by getKEGGModelForOrganism (using HMMs)

3. rxn07651
   Oxygen + Reduced acceptor + (9Z,12Z,15Z)-Octadecatrienoic acid ⇌ 2 H2O + Acceptor + Stearidonic acid  (unknownCompartment1)
   Genes: TGME49_276110 or TGME49_313580 or TGME49_295720 or TGME49_240770 or TGME49_237200
   Note: Included by getKEGGModelForOrganism (using HMMs)

4. rxn07677
   ATP + CoA + 8-[(1R,2R)-3-Oxo-2-{(Z)-pent-2-enyl}cyclopentyl]octanoate ⇌ Diphosphate + AMP + OPC8-CoA  (unknownCompartment1)
   Genes: TGME49_294820 or TGME49_266640 or TGME49_232580 or TGME49_236980 or TGME49_310080 or TGME49_297220 or TGME49_247760 or TGME49_243800 or TGME49_310150
   Note: Included by getKEGGModelForOrganism (using HMMs)

5. rxn07678
   FAD + OPC8-CoA ⇌ FADH2 + trans-2-Enoyl-OPC8-CoA  (unknownCompartment1)
   Genes: TGME49_247500 or TGME49_315480 or TGME49_231900
   Note: Included by getKEGGModelForOrganism (using HMMs)

6. rxn07679
   3-Hydroxy-OPC8-CoA ⇌ H2O + trans-2-Enoyl-OPC8-CoA  (unknownCompartment1)
   Genes: TGME49_232090 or TGME49_301120 or TGME49_273740 or TGME49_317705 or TGME49_310830 or TGME49_202140
   Note: Included by getKEGGModelForOrganism (using HMMs)

7. rxn07680
   NAD+ + 3-Hydroxy-OPC8-CoA ⇌ NADH + H+ + 3-Oxo-OPC8-CoA  (unknownCompartment1)
   Genes: TGME49_232090 or TGME49_301120 or TGME49_273740 or TGME49_317705 or TGME49_310830 or TGME49_202140
   Note: Included by getKEGGModelForOrganism (using HMMs)

8. rxn07681
   Acetyl-CoA + OPC6-CoA ⇌ CoA + 3-Oxo-OPC8-CoA  (unknownCompartment1)
   Genes: TGME49_301120 or TGME49_273740
   Note: Included by getKEGGModelForOrganism (using HMMs)

9. rxn07682
   FAD + OPC6-CoA ⇌ FADH2 + trans-2-Enoyl-OPC6-CoA  (unknownCompartment1)
   Genes: TGME49_247500 or TGME49_315480 or TGME49_231900
   Note: Included by getKEGGModelForOrganism (using HMMs)

10. rxn07683
   3-Hydroxy-OPC6-CoA ⇌ H2O + trans-2-Enoyl-OPC6-CoA  (unknownCompartment1)
   Genes: TGME49_232090 or TGME49_301120 or TGME49_273740 or TGME49_317705 or TGME49_310830 or TGME49_202140
   Note: Included by getKEGGModelForOrganism (using HMMs)

11. rxn07684
   NAD+ + 3-Hydroxy-OPC6-CoA ⇌ NADH + H+ + 3-Oxo-OPC6-CoA  (unknownCompartment1)
   Genes: TGME49_232090 or TGME49_301120 or TGME49_273740 or TGME49_317705 or TGME49_310830 or TGME49_202140
   Note: Included by getKEGGModelForOrganism (using HMMs)

12. rxn07685
   Acetyl-CoA + OPC4-CoA ⇌ CoA + 3-Oxo-OPC6-CoA  (unknownCompartment1)
   Genes: TGME49_301120 or TGME49_273740
   Note: Included by getKEGGModelForOrganism (using HMMs)

13. rxn07686
   FAD + OPC4-CoA ⇌ FADH2 + trans-2-Enoyl-OPC4-CoA  (unknownCompartment1)
   Genes: TGME49_247500 or TGME49_315480 or TGME49_231900
   Note: Included by getKEGGModelForOrganism (using HMMs)

14. rxn07687
   3-Hydroxy-OPC4-CoA ⇌ H2O + trans-2-Enoyl-OPC4-CoA  (unknownCompartment1)
   Genes: TGME49_232090 or TGME49_301120 or TGME49_273740 or TGME49_317705 or TGME49_310830 or TGME49_202140
   Note: Included by getKEGGModelForOrganism (using HMMs)

15. rxn07688
   NAD+ + 3-Hydroxy-OPC4-CoA ⇌ NADH + H+ + 3-Oxo-OPC4-CoA  (unknownCompartment1)
   Genes: TGME49_232090 or TGME49_301120 or TGME49_273740 or TGME49_317705 or TGME49_310830 or TGME49_202140
   Note: Included by getKEGGModelForOrganism (using HMMs)

16. rxn07689
   Acetyl-CoA + (+)-7-Isojasmonic acid CoA ⇌ CoA + 3-Oxo-OPC4-CoA  (unknownCompartment1)
   Genes: TGME49_301120 or TGME49_273740
   Note: Included by getKEGGModelForOrganism (using HMMs)

17. 3-hexenol:NAD+ oxidoreductase
   NADH + H+ + 3-Hexenal ⇌ NAD+ + 3-Hexenol  (unknownCompartment1)
   Genes: TGME49_311780
   Note: Included by getKEGGModelForOrganism (using HMMs)

18. R12141
   NADPH + H+ + 9-Hydroxy-12-oxo-10(E),15(Z)-octadecadienoic acid ⇌ NADP+ + 9-Hydroxy-12-oxo-15(Z)-octadecenoic acid  (unknownCompartment1)
   Genes: TGME49_294820
   Note: Included by getKEGGModelForOrganism (using HMMs)

Genes: TGME49_229380, TGME49_249870, TGME49_219210, TGME49_216680, TGME49_255510, TGME49_305580, TGME49_234510, TGME49_261230, TGME49_214500, TGME49_263580, TGME49_236595, TGME49_261590, TGME49_216140, TGME49_216050, TGME49_254660, TGME49_203180, TGME49_292170, TGME49_202830, TGME49_212130, TGME49_295472, TGME49_231370, RON9, TGME49_272420, TGME49_315580, TGME49_269300, TGME49_277950, TGME49_276110, TGME49_313580, TGME49_295720, TGME49_240770, TGME49_237200, TGME49_294820, TGME49_266640, TGME49_232580, TGME49_236980, TGME49_310080, TGME49_297220, TGME49_247760, TGME49_243800, TGME49_310150, TGME49_247500, TGME49_315480, TGME49_231900, TGME49_232090, TGME49_301120, TGME49_273740, TGME49_317705, TGME49_310830, TGME49_202140, TGME49_311780

Subsystem: alpha-Linolenic acid metabolism